GCA_036503815.1 (dienerlab/2026_strain_course): trehalose degradation I (low osmolarity)
Organism: an organism or community that the file does not name
39 reactions and 3 genes.

1. ATP:D-fructose 6-phosphotransferase (rxn00547_c0), EC 2.7.1.1, 2.7.1.2
   ATP + D-Fructose => H+ + ADP + D-fructose-6-phosphate  (cytosol)
   Genes: AP027764_1_1418 or AP027764_1_1444

2. alpha,alpha-Trehalose-6-phosphate phosphoglucohydrolase (rxn00606_c0), EC 3.2.1.93
   H2O + Trehalose 6-phosphate => D-Glucose + D-glucose-6-phosphate  (cytosol)
   Genes: AP027764_1_4023

3. ATP:D-glucose 6-phosphotransferase (rxn00216_c0), EC 2.7.1.1, 2.7.1.2
   D-Glucose + ATP => H+ + ADP + D-glucose-6-phosphate  (cytosol)
   Genes: AP027764_1_1418

4. ITP:D-glucose 6-phosphotransferase (rxn00518_c0), EC 2.7.1.1, 2.7.1.2
   D-Glucose + ITP => H+ + D-glucose-6-phosphate + IDP  (cytosol)
   Genes: AP027764_1_1418

5. dATP:D-glucose 6-phosphotransferase (rxn00841_c0), EC 2.7.1.1, 2.7.1.2
   D-Glucose + dATP => H+ + D-glucose-6-phosphate + dADP  (cytosol)
   Genes: AP027764_1_1418

6. ITP:D-fructose 6-phosphotransferase (rxn00635_c0), EC 2.7.1.1, 2.7.1.2
   D-Fructose + ITP => H+ + IDP + D-fructose-6-phosphate  (cytosol)
   Genes: AP027764_1_1418

7. dATP:D-fructose 6-phosphotransferase (rxn00842_c0), EC 2.7.1.1, 2.7.1.2
   D-Fructose + dATP => H+ + D-fructose-6-phosphate + dADP  (cytosol)
   Genes: AP027764_1_1418

8. ATP:D-mannose 6-phosphotransferase (rxn00975_c0), EC 2.7.1.1, 2.7.1.2
   ATP + D-Mannose => H+ + ADP + D-mannose-6-phosphate  (cytosol)
   Genes: AP027764_1_1418

9. ITP:D-mannose 6-phosphotransferase (rxn00976_c0), EC 2.7.1.1, 2.7.1.2
   ITP + D-Mannose => H+ + IDP + D-mannose-6-phosphate  (cytosol)
   Genes: AP027764_1_1418

10. dATP:D-mannose 6-phosphotransferase (rxn00978_c0), EC 2.7.1.1, 2.7.1.2
   dATP + D-Mannose => H+ + D-mannose-6-phosphate + dADP  (cytosol)
   Genes: AP027764_1_1418

11. ATP:D-glucosamine 6-phosphotransferase (rxn01439_c0), EC 2.7.1.1, 2.7.1.2
   ATP + GLUM => H+ + ADP + D-Glucosamine phosphate  (cytosol)
   Genes: AP027764_1_1418

12. ITP:D-glucosamine 6-phosphotransferase (rxn01442_c0), EC 2.7.1.1, 2.7.1.2
   ITP + GLUM => H+ + IDP + D-Glucosamine phosphate  (cytosol)
   Genes: AP027764_1_1418

13. dATP:D-glucosamine 6-phosphotransferase (rxn01443_c0), EC 2.7.1.1, 2.7.1.2
   dATP + GLUM => H+ + D-Glucosamine phosphate + dADP  (cytosol)
   Genes: AP027764_1_1418

14. ATP:D-hexose 6-phosphotransferase (rxn02042_c0), EC 2.7.1.1, 2.7.1.2
   ATP + D-Hexose => ADP + D-Hexose 6-phosphate  (cytosol)
   Genes: AP027764_1_1418

15. ITP:D-hexose 6-phosphotransferase (rxn02043_c0), EC 2.7.1.1, 2.7.1.2
   ITP + D-Hexose => IDP + D-Hexose 6-phosphate  (cytosol)
   Genes: AP027764_1_1418

16. dATP:D-hexose 6-phosphotransferase (rxn02044_c0), EC 2.7.1.1, 2.7.1.2
   dATP + D-Hexose => dADP + D-Hexose 6-phosphate  (cytosol)
   Genes: AP027764_1_1418

17. ATP:D-hexose 6-phosphotransferase (rxn02057_c0), EC 2.7.1.1, 2.7.1.2
   ATP + Sorbitol => H+ + ADP + Sorbitol 6-phosphate  (cytosol)
   Genes: AP027764_1_1418

18. ITP:D-hexose 6-phosphotransferase (rxn02059_c0), EC 2.7.1.1, 2.7.1.2
   ITP + Sorbitol => H+ + IDP + Sorbitol 6-phosphate  (cytosol)
   Genes: AP027764_1_1418

19. dATP:D-hexose 6-phosphotransferase (rxn02060_c0), EC 2.7.1.1, 2.7.1.2
   Sorbitol + dATP => H+ + dADP + Sorbitol 6-phosphate  (cytosol)
   Genes: AP027764_1_1418

20. ITP:D-glucose 6-phosphotransferase (rxn15058_c0), EC 2.7.1.1, 2.7.1.2
   ITP + ALPHA-D-GLUCOSE => H+ + IDP + 6-O-phosphonato-alpha-D-glucopyranose  (cytosol)
   Genes: AP027764_1_1418

21. R06113 (rxn15074_c0), EC 3.2.1.93
   H2O + Trehalose 6-phosphate => beta-D-Glucose + beta-D-Glucose 6-phosphate  (cytosol)
   Genes: AP027764_1_4023

22. ATP:beta-D-glucose 6-phosphotransferase (rxn01169_c0), EC 2.7.1.1, 2.7.1.2
   beta-D-Glucose + ATP => H+ + ADP + beta-D-Glucose 6-phosphate  (cytosol)
   Genes: AP027764_1_1418

23. ITP:D-glucose 6-phosphotransferase (rxn15059_c0), EC 2.7.1.1, 2.7.1.2
   beta-D-Glucose + ITP => H+ + IDP + beta-D-Glucose 6-phosphate  (cytosol)
   Genes: AP027764_1_1418

24. dATP:D-glucose 6-phosphotransferase (rxn15149_c0), EC 2.7.1.1, 2.7.1.2
   beta-D-Glucose + dATP => H+ + dADP + beta-D-Glucose 6-phosphate  (cytosol)
   Genes: AP027764_1_1418

25. ATP:D-fructose 6-phosphotransferase (rxn15081_c0), EC 2.7.1.1, 2.7.1.2
   ATP + D-Fructose => H+ + ADP + 6-O-phosphonato-beta-D-fructofuranose  (cytosol)
   Genes: AP027764_1_1418 or AP027764_1_1444

26. ITP:D-fructose 6-phosphotransferase (rxn15084_c0), EC 2.7.1.1, 2.7.1.2
   D-Fructose + ITP => H+ + IDP + 6-O-phosphonato-beta-D-fructofuranose  (cytosol)
   Genes: AP027764_1_1418

27. dATP:D-glucose 6-phosphotransferase (rxn15148_c0), EC 2.7.1.1, 2.7.1.2
   dATP + ALPHA-D-GLUCOSE => H+ + dADP + 6-O-phosphonato-alpha-D-glucopyranose  (cytosol)
   Genes: AP027764_1_1418

28. dATP:D-fructose 6-phosphotransferase (rxn15150_c0), EC 2.7.1.1, 2.7.1.2
   D-Fructose + dATP => H+ + dADP + 6-O-phosphonato-beta-D-fructofuranose  (cytosol)
   Genes: AP027764_1_1418

29. ATP:D-mannose 6-phosphotransferase (rxn15173_c0), EC 2.7.1.1, 2.7.1.2
   ATP + ALPHA-D-MANNOSE => H+ + ADP + D-mannose-6-phosphate  (cytosol)
   Genes: AP027764_1_1418

30. ATP:D-mannose 6-phosphotransferase (rxn15174_c0), EC 2.7.1.1, 2.7.1.2
   ATP + beta-D-Mannose => H+ + ADP + D-mannose-6-phosphate  (cytosol)
   Genes: AP027764_1_1418

31. ITP:D-mannose 6-phosphotransferase (rxn15175_c0), EC 2.7.1.1, 2.7.1.2
   ITP + ALPHA-D-MANNOSE => H+ + IDP + D-mannose-6-phosphate  (cytosol)
   Genes: AP027764_1_1418

32. ITP:D-mannose 6-phosphotransferase (rxn15176_c0), EC 2.7.1.1, 2.7.1.2
   ITP + beta-D-Mannose => H+ + IDP + D-mannose-6-phosphate  (cytosol)
   Genes: AP027764_1_1418

33. dATP:D-mannose 6-phosphotransferase (rxn15180_c0), EC 2.7.1.1, 2.7.1.2
   dATP + ALPHA-D-MANNOSE => H+ + D-mannose-6-phosphate + dADP  (cytosol)
   Genes: AP027764_1_1418

34. dATP:D-mannose 6-phosphotransferase (rxn15181_c0), EC 2.7.1.1, 2.7.1.2
   dATP + beta-D-Mannose => H+ + D-mannose-6-phosphate + dADP  (cytosol)
   Genes: AP027764_1_1418

35. ATP:alpha-D-glucose 6-phosphotransferase (rxn15249_c0), EC 2.7.1.1, 2.7.1.2
   ATP + ALPHA-D-GLUCOSE => H+ + ADP + 6-O-phosphonato-alpha-D-glucopyranose  (cytosol)
   Genes: AP027764_1_1418

36. ATP:D-glucosamine 6-phosphotransferase (rxn15284_c0), EC 2.7.1.1, 2.7.1.2
   ATP + beta-D-Glucosamine => H+ + ADP + D-Glucosamine phosphate  (cytosol)
   Genes: AP027764_1_1418

37. ITP:D-glucosamine 6-phosphotransferase (rxn15287_c0), EC 2.7.1.1, 2.7.1.2
   ITP + beta-D-Glucosamine => H+ + IDP + D-Glucosamine phosphate  (cytosol)
   Genes: AP027764_1_1418

38. dATP:D-glucosamine 6-phosphotransferase (rxn15288_c0), EC 2.7.1.1, 2.7.1.2
   dATP + beta-D-Glucosamine => H+ + D-Glucosamine phosphate + dADP  (cytosol)
   Genes: AP027764_1_1418

39. ATP:D-fructose 6-phosphotransferase (rxn15435_c0), EC 2.7.1.1, 2.7.1.2
   ATP + FRUCTOSE => H+ + ADP + 6-O-phosphonato-beta-D-fructofuranose  (cytosol)
   Genes: AP027764_1_1418 or AP027764_1_1444